Fructose and mannose metabolism in an organism or community that the file does not name
Subsystem of SRR9206140.asm1 (Gibbons-Lab/2021_microbiome_course_data), a genome-scale metabolic model of an organism or community that the file does not name. It holds 8 reactions and 10 genes.
The model file names no subsystems; reactions are grouped by the subsystem or pathway that their identifiers have in BiGG, VMH, KEGG or MetaCyc, so a group may be only a fragment of its pathway.

1. A6PAG
   ATP + D-Galactose → ADP + D-Galactose 6-phosphate + H+  (cytosol)
   Genes: k141_19_27

2. A6PAG2
   ATP + Beta D-Galactose → ADP + D-Galactose 6-phosphate + H+  (cytosol)
   Genes: k141_19_27

3. CD6P
   CTP + D-Fructose 6-phosphate → CDP + D-Fructose 1,6-bisphosphate + H+  (cytosol)
   Genes: k141_152_12

4. D Fructose 1 phosphate D glyceraldehyde 3 phosphate lyase, EC 4.1.2.13
   D-Fructose 1-phosphate ⇌ Dihydroxyacetone phosphate + D-Glyceraldehyde  (cytosol)
   Genes: k141_54_106

5. ID6P
   D-Fructose 6-phosphate + ITP → D-Fructose 1,6-bisphosphate + H+ + IDP  (cytosol)
   Genes: k141_152_12

6. Mannose 1 phosphate guanylyltransferase, EC 2.7.7.13
   GTP + H+ + D-Mannose 1-phosphate → GDP-D-mannose + Diphosphate  (cytosol)
   Genes: k141_126_59 or k141_136_33 or k141_94_61

7. D sorbitol dehydrogenase  D fructose producing, EC 1.1.1.14, 1.1.1.15
   NAD+ + D-Sorbitol → D-Fructose + H+ + NADH  (cytosol)
   Genes: k141_130_11 or k141_35_47 or k141_82_102 or k141_92_20

8. UTP:D-fructose-6-phosphate 1-phosphotransferase EC:2.7.1.11
   D-Fructose 6-phosphate + UTP → D-Fructose 1,6-bisphosphate + H+ + UDP  (cytosol)
   Genes: k141_152_12